One subsystem of Rhodosporidium toruloides-GEM_v1.3.0 (SysBioChalmers/MESBcourse), a genome-scale metabolic model of Rhodotorula toruloides NP11: 227 reactions and 107 genes (part 2 of 2).
The model file names no subsystems; reactions are grouped by the subsystem or pathway that their identifiers have in BiGG, VMH, KEGG or MetaCyc, so a group may be only a fragment of its pathway.

109. phenylalanine transaminase, EC 2.6.1.39, 2.6.1.57
   0.0145748 prot_M7X6L8 + 2-oxoglutarate + L-phenylalanine => keto-phenylpyruvate + L-glutamate  (cytoplasm)
   Genes: RHTO_00143
   Note: Identified by MENECO to produce biomass components

110. phenylalanine transaminase (reversible), EC 2.6.1.39, 2.6.1.57
   0.0136083 prot_M7X1I9 + keto-phenylpyruvate + L-glutamate => 2-oxoglutarate + L-phenylalanine  (cytoplasm)
   Genes: RHTO_07034
   Note: Identified by MENECO to produce biomass components

111. phenylalanine transaminase, EC 2.6.1.39, 2.6.1.57
   0.0136083 prot_M7X1I9 + 2-oxoglutarate + L-phenylalanine => keto-phenylpyruvate + L-glutamate  (cytoplasm)
   Genes: RHTO_07034
   Note: Identified by MENECO to produce biomass components

112. phosphoserine transaminase, EC 2.6.1.52
   5.1004 prot_M7X5E3 + 3-phospho-hydroxypyruvate + L-glutamate => 2-oxoglutarate + 3-phospho-serine  (cytoplasm)
   Genes: RHTO_03027
   Note: Included by getModelFromHomology

113. tryptophan transaminase, EC 2.6.1.39, 2.6.1.57
   0.0499706 prot_M7X6L8 + 2-oxoglutarate + L-tryptophan => indole-3-pyruvate + L-glutamate  (cytoplasm)
   Genes: RHTO_00143
   Note: Identified by MENECO to produce biomass components

114. saccharopine dehydrogenase (NADP, L-glutamate forming), EC 1.5.1.10
   0.0731212 prot_M7XGU7 + H+ + L-allysine + L-glutamate + NADPH => H2O + L-saccharopine + NADP(+)  (cytoplasm)
   Genes: RHTO_04540
   Note: Included by getModelFromHomology

115. saccharopine dehydrogenase (NAD, L-lysine forming), EC 1.5.1.7
   0.648153 prot_M7XJK5 + H2O + L-saccharopine + NAD => 2-oxoglutarate + H+ + L-lysine + NADH  (cytoplasm)
   Genes: RHTO_03579
   Note: Included by getModelFromHomology

116. tryptophan transaminase, EC 2.6.1.39, 2.6.1.57
   0.0466571 prot_M7X1I9 + 2-oxoglutarate + L-tryptophan => indole-3-pyruvate + L-glutamate  (cytoplasm)
   Genes: RHTO_07034
   Note: Identified by MENECO to produce biomass components

117. tyrosine transaminase, EC 2.6.1.39, 2.6.1.57
   0.0145748 prot_M7X6L8 + 3-(4-hydroxyphenyl)pyruvate + L-glutamate => 2-oxoglutarate + L-tyrosine  (cytoplasm)
   Genes: RHTO_00143
   Note: Identified by MENECO to produce biomass components

118. tyrosine transaminase (reversible), EC 2.6.1.39, 2.6.1.57
   0.0349794 prot_M7X6L8 + 2-oxoglutarate + L-tyrosine => 3-(4-hydroxyphenyl)pyruvate + L-glutamate  (cytoplasm)
   Genes: RHTO_00143
   Note: Identified by MENECO to produce biomass components

119. tyrosine transaminase, EC 2.6.1.39, 2.6.1.57
   0.0136083 prot_M7X1I9 + 3-(4-hydroxyphenyl)pyruvate + L-glutamate => 2-oxoglutarate + L-tyrosine  (cytoplasm)
   Genes: RHTO_07034
   Note: Identified by MENECO to produce biomass components

120. tyrosine transaminase (reversible), EC 2.6.1.39, 2.6.1.57
   0.03266 prot_M7X1I9 + 2-oxoglutarate + L-tyrosine => 3-(4-hydroxyphenyl)pyruvate + L-glutamate  (cytoplasm)
   Genes: RHTO_07034
   Note: Identified by MENECO to produce biomass components

121. valine transaminase (reversible), EC 2.6.1.42
   0.0107587 prot_M7WE11 + 3-methyl-2-oxobutanoate + L-glutamate => 2-oxoglutarate + L-valine  (cytoplasm)
   Genes: RHTO_05760
   Note: Included by getModelFromHomology

122. valine transaminase, EC 2.6.1.42
   0.00935725 prot_M7WE11 + 2-oxoglutarate + L-valine => 3-methyl-2-oxobutanoate + L-glutamate  (cytoplasm)
   Genes: RHTO_05760
   Note: Included by getModelFromHomology

123. 2-isopropylmalate synthase, EC 2.3.3.13
   0.0419389 prot_M7X4X3 + 3-methyl-2-oxobutanoate + acetyl-CoA + H2O => 2-isopropylmalate + CoA + H+  (cytoplasm)
   Genes: RHTO_03109
   Note: Included by getModelFromHomology

124. 2-isopropylmalate hydratase (reversible), EC 4.2.1.33
   0.000281865 prot_M7X0Z1 + 2-isopropylmalate => 2-isopropylmaleic acid + H2O  (cytoplasm)
   Genes: RHTO_07040
   Note: Included by getModelFromHomology

125. 2-isopropylmalate hydratase, EC 4.2.1.33
   0.000281865 prot_M7X0Z1 + 2-isopropylmaleic acid + H2O => 2-isopropylmalate  (cytoplasm)
   Genes: RHTO_07040
   Note: Included by getModelFromHomology

126. 3-isopropylmalate dehydratase (reversible), EC 4.2.1.33
   0.000281865 prot_M7X0Z1 + 2-isopropylmaleic acid + H2O => (2R,3S)-3-isopropylmalate  (cytoplasm)
   Genes: RHTO_07040
   Note: Included by getModelFromHomology

127. 3-isopropylmalate dehydratase, EC 4.2.1.33
   0.000281865 prot_M7X0Z1 + (2R,3S)-3-isopropylmalate => 2-isopropylmaleic acid + H2O  (cytoplasm)
   Genes: RHTO_07040
   Note: Included by getModelFromHomology

128. 3-isopropylmalate dehydrogenase, EC 1.1.1.85
   0.278479 prot_M7WSB2 + (2R,3S)-3-isopropylmalate + NAD => (2S)-2-isopropyl-3-oxosuccinate + H+ + NADH  (cytoplasm)
   Genes: RHTO_07196
   Note: Included by getModelFromHomology

129. 2-oxo-4-methyl-3-carboxypentanoate decarboxylation, EC 2.6.1.42
   0.00935725 prot_M7WE11 + (2S)-2-isopropyl-3-oxosuccinate + H+ => 4-methyl-2-oxopentanoate + CO2  (cytoplasm)
   Genes: RHTO_05760
   Note: Included by getModelFromHomology

130. phosphoserine phosphatase (L-serine), EC 3.1.3.3
   0.421697 prot_M7WQA8 + 3-phospho-serine + H2O => L-serine + phosphate  (cytoplasm)
   Genes: RHTO_03868
   Note: Identified from homology, manual curation

131. tryptophan synthase (indoleglycerol phosphate), EC 4.2.1.20
   0.437841 prot_M7X7Q0 + 1-C-(indol-3-yl)glycerol 3-phosphate + L-serine => glyceraldehyde 3-phosphate + H2O + L-tryptophan  (cytoplasm)
   Genes: RHTO_04214
   Note: Included by getModelFromHomology

132. glyceraldehyde-3-phosphate dehydrogenase, EC 1.2.1.12
   glyceraldehyde 3-phosphate + NAD + phosphate => 1,3-bisphospho-D-glycerate + H+ + NADH  (cytoplasm)
   Genes: RHTO0S_19e00408g
   Note: Included by getModelFromHomology

133. diphosphoglyceromutase, EC 5.4.2.11
   0.00211814 prot_M7XRQ3 + 1,3-bisphospho-D-glycerate => 2,3-bisphospho-D-glyceric acid + H+  (cytoplasm)
   Genes: RHTO_07773
   Note: Included by getModelFromHomology

134. diphosphoglyceromutase (reversible), EC 5.4.2.11
   0.00211814 prot_M7XRQ3 + 2,3-bisphospho-D-glyceric acid + H+ => 1,3-bisphospho-D-glycerate  (cytoplasm)
   Genes: RHTO_07773
   Note: Included by getModelFromHomology

135. glyceraldehyde-3-phosphate dehydrogenase (reversible), EC 1.2.1.12
   1,3-bisphospho-D-glycerate + H+ + NADH => glyceraldehyde 3-phosphate + NAD + phosphate  (cytoplasm)
   Genes: RHTO0S_19e00408g
   Note: Included by getModelFromHomology

136. glyceraldehyde-3-phosphate dehydrogenase, EC 1.2.1.12
   0.0242113 prot_M7WNF8 + glyceraldehyde 3-phosphate + NAD + phosphate => 1,3-bisphospho-D-glycerate + H+ + NADH  (cytoplasm)
   Genes: RHTO_01292
   Note: Included by getModelFromHomology

137. glyceraldehyde-3-phosphate dehydrogenase (reversible), EC 1.2.1.12
   0.145399 prot_M7WNF8 + 1,3-bisphospho-D-glycerate + H+ + NADH => glyceraldehyde 3-phosphate + NAD + phosphate  (cytoplasm)
   Genes: RHTO_01292
   Note: Included by getModelFromHomology

138. glyceraldehyde-3-phosphate dehydrogenase, EC 1.2.1.12
   0.0230216 prot_M7WI96 + glyceraldehyde 3-phosphate + NAD + phosphate => 1,3-bisphospho-D-glycerate + H+ + NADH  (cytoplasm)
   Genes: RHTO_03746
   Note: Included by getModelFromHomology

139. glyceraldehyde-3-phosphate dehydrogenase (reversible), EC 1.2.1.12
   0.138255 prot_M7WI96 + 1,3-bisphospho-D-glycerate + H+ + NADH => glyceraldehyde 3-phosphate + NAD + phosphate  (cytoplasm)
   Genes: RHTO_03746
   Note: Included by getModelFromHomology

140. transaldolase, EC 2.2.1.2
   0.765363 prot_M7X0R7 + glyceraldehyde 3-phosphate + sedoheptulose 7-phosphate => D-erythrose 4-phosphate + D-fructose 6-phosphate  (cytoplasm)
   Genes: RHTO_06955
   Note: Included by getModelFromHomology

141. 3-deoxy-D-arabino-heptulosonate 7-phosphate synthetase, EC 2.5.1.54
   0.0911293 prot_M7XJ78 + D-erythrose 4-phosphate + H2O + phosphoenolpyruvate => 7-phospho-2-dehydro-3-deoxy-D-arabino-heptonic acid + phosphate  (cytoplasm)
   Genes: RHTO_03757
   Note: Included by getModelFromHomology

142. transaldolase (reversible), EC 2.2.1.2
   0.434486 prot_M7X0R7 + D-erythrose 4-phosphate + D-fructose 6-phosphate => glyceraldehyde 3-phosphate + sedoheptulose 7-phosphate  (cytoplasm)
   Genes: RHTO_06955
   Note: Included by getModelFromHomology

143. transketolase 1 (reversible), EC 2.2.1.1
   0.171102 prot_M7XNL9 + glyceraldehyde 3-phosphate + sedoheptulose 7-phosphate => D-xylulose 5-phosphate + ribose-5-phosphate  (cytoplasm)
   Genes: RHTO_03248
   Note: Included by getModelFromHomology

144. ribulose 5-phosphate 3-epimerase (reversible), EC 5.1.3.1
   0.0054312 prot_M7XEA2 + D-xylulose 5-phosphate => D-ribulose 5-phosphate  (cytoplasm)
   Genes: RHTO_05984
   Note: Included by getModelFromHomology

145. ribose-5-phosphate isomerase, EC 5.3.1.6
   0.000254546 prot_M7WUP8 + D-ribulose 5-phosphate => ribose-5-phosphate  (cytoplasm)
   Genes: RHTO_06311
   Note: Included by getModelFromHomology

146. phosphoribosylpyrophosphate synthetase, EC 2.7.6.1
   16.6734 prot_M7XKF0 + ATP + ribose-5-phosphate => AMP + H+ + PRPP  (cytoplasm)
   Genes: RHTO_02591
   Note: Included by getModelFromHomology

147. ATP phosphoribosyltransferase, EC 2.4.2.17
   3.35823 prot_M7WYE8 + ATP + PRPP => 5-phosphoribosyl-ATP + diphosphate  (cytoplasm)
   Genes: RHTO_07750
   Note: Included by getModelFromHomology

148. phosphoribosyl-ATP pyrophosphatase, EC 1.1.1.23, 3.5.4.19, 3.6.1.31
   0.37331 prot_M7X6U2 + 5-phosphoribosyl-ATP + H2O => 1-(5-phosphoribosyl)-5'-AMP + diphosphate + H+  (cytoplasm)
   Genes: RHTO_00514
   Note: Included by getModelFromHomology

149. phosphoribosyl-AMP cyclohydrolase, EC 1.1.1.23, 3.5.4.19, 3.6.1.31
   0.37331 prot_M7X6U2 + 1-(5-phosphoribosyl)-5'-AMP + H2O => 1-(5-phospho-D-ribosyl)-5-[(5-phospho-D-ribosylamino)methylideneamino]imidazole-4-carboxamide  (cytoplasm)
   Genes: RHTO_00514
   Note: Included by getModelFromHomology

150. 1-(5-phosphoribosyl)-5-[(5-phosphoribosylamino)methylideneamino)imidazole-4-carboxamide isomerase, EC 5.3.1.16
   0.246189 prot_M7Y0M2 + 1-(5-phospho-D-ribosyl)-5-[(5-phospho-D-ribosylamino)methylideneamino]imidazole-4-carboxamide => 5-[(5-phospho-1-deoxy-D-ribulos-1-ylamino)methylideneamino]-1-(5-phospho-D-ribosyl)imidazole-4-carboxamide  (cytoplasm)
   Genes: RHTO_00551
   Note: Included by getModelFromHomology

151. Imidazole-glycerol-3-phosphate synthase, EC 2.4.2.-, 4.1.3.-
   0.0029591 prot_M7WYZ8 + 5-[(5-phospho-1-deoxy-D-ribulos-1-ylamino)methylideneamino]-1-(5-phospho-D-ribosyl)imidazole-4-carboxamide + L-glutamine => AICAR + D-erythro-1-(imidazol-4-yl)glycerol 3-phosphate + H+ + L-glutamate  (cytoplasm)
   Genes: RHTO_00280
   Note: Included by getModelFromHomology

152. imidazoleglycerol-phosphate dehydratase, EC 4.2.1.19
   0.00628278 prot_M7WT15 + D-erythro-1-(imidazol-4-yl)glycerol 3-phosphate => 3-(imidazol-4-yl)-2-oxopropyl dihydrogen phosphate + H2O  (cytoplasm)
   Genes: RHTO_02077
   Note: Included by getModelFromHomology

153. phosphoribosylpyrophosphate synthetase, EC 2.7.6.1
   17.4057 prot_M7XHB5 + ATP + ribose-5-phosphate => AMP + H+ + PRPP  (cytoplasm)
   Genes: RHTO_04328
   Note: Included by getModelFromHomology

154. ribose-5-phosphate isomerase (reversible), EC 5.3.1.6
   0.000193504 prot_M7WUP8 + ribose-5-phosphate => D-ribulose 5-phosphate  (cytoplasm)
   Genes: RHTO_06311
   Note: Included by getModelFromHomology

155. ribulose 5-phosphate 3-epimerase, EC 5.1.3.1
   0.000994444 prot_M7XEA2 + D-ribulose 5-phosphate => D-xylulose 5-phosphate  (cytoplasm)
   Genes: RHTO_05984
   Note: Included by getModelFromHomology

156. transketolase 1, EC 2.2.1.1
   0.171102 prot_M7XNL9 + D-xylulose 5-phosphate + ribose-5-phosphate => glyceraldehyde 3-phosphate + sedoheptulose 7-phosphate  (cytoplasm)
   Genes: RHTO_03248
   Note: Included by getModelFromHomology

157. transketolase 1 (reversible), EC 2.2.1.1
   0.17074 prot_M7WY13 + glyceraldehyde 3-phosphate + sedoheptulose 7-phosphate => D-xylulose 5-phosphate + ribose-5-phosphate  (cytoplasm)
   Genes: RHTO_03251
   Note: Included by getModelFromHomology

158. transketolase 1, EC 2.2.1.1
   0.17074 prot_M7WY13 + D-xylulose 5-phosphate + ribose-5-phosphate => glyceraldehyde 3-phosphate + sedoheptulose 7-phosphate  (cytoplasm)
   Genes: RHTO_03251
   Note: Included by getModelFromHomology

159. transketolase 2 (reversible), EC 2.2.1.1
   0.171102 prot_M7XNL9 + D-fructose 6-phosphate + glyceraldehyde 3-phosphate => D-erythrose 4-phosphate + D-xylulose 5-phosphate  (cytoplasm)
   Genes: RHTO_03248
   Note: Included by getModelFromHomology

160. transketolase 2, EC 2.2.1.1
   0.171102 prot_M7XNL9 + D-erythrose 4-phosphate + D-xylulose 5-phosphate => D-fructose 6-phosphate + glyceraldehyde 3-phosphate  (cytoplasm)
   Genes: RHTO_03248
   Note: Included by getModelFromHomology

161. phosphofructokinase, EC 2.7.1.11
   0.0728883 prot_M7X6S3 + ATP + D-fructose 6-phosphate => ADP + D-fructose 1,6-bisphosphate + H+  (cytoplasm)
   Genes: RHTO_00494
   Note: Included by getModelFromHomology

162. transketolase 2 (reversible), EC 2.2.1.1
   0.17074 prot_M7WY13 + D-fructose 6-phosphate + glyceraldehyde 3-phosphate => D-erythrose 4-phosphate + D-xylulose 5-phosphate  (cytoplasm)
   Genes: RHTO_03251
   Note: Included by getModelFromHomology

163. transketolase 2, EC 2.2.1.1
   0.17074 prot_M7WY13 + D-erythrose 4-phosphate + D-xylulose 5-phosphate => D-fructose 6-phosphate + glyceraldehyde 3-phosphate  (cytoplasm)
   Genes: RHTO_03251
   Note: Included by getModelFromHomology

164. triose-phosphate isomerase (reversible), EC 5.3.1.1
   5.07842e-06 prot_M7WME7 + glyceraldehyde 3-phosphate => dihydroxyacetone phosphate  (cytoplasm)
   Genes: RHTO_01329
   Note: Included by getModelFromHomology

165. triose-phosphate isomerase, EC 5.3.1.1
   0.00982674 prot_M7WME7 + dihydroxyacetone phosphate => glyceraldehyde 3-phosphate  (cytoplasm)
   Genes: RHTO_01329
   Note: Included by getModelFromHomology

166. phosphofructokinase (s7p), EC 2.7.1.11
   0.0728883 prot_M7X6S3 + ATP + sedoheptulose 7-phosphate => ADP + H+ + sedoheptulose 1,7-bisphosphate  (cytoplasm)
   Genes: RHTO_00494
   Note: Included by getModelFromHomology

167. sedoheptulose bisphosphatase, EC 3.1.3.37
   1.76012 prot_M7X3G0 + sedoheptulose 1,7-bisphosphate => phosphate + sedoheptulose 7-phosphate  (cytoplasm)
   Genes: RHTO_05036
   Note: Included by getModelFromHomology

168. phosphoglycerate kinase, EC 2.7.2.3
   1,3-bisphospho-D-glycerate + ADP => 3-phosphonato-D-glycerate(3-) + ATP  (cytoplasm)
   Genes: RHTO0S_30e00254g
   Note: Included by getModelFromHomology

169. phosphoglycerate dehydrogenase, EC 1.1.1.399, 1.1.1.95
   0.0037381 prot_M7X688 + 3-phosphonato-D-glycerate(3-) + NAD => 3-phospho-hydroxypyruvate + H+ + NADH  (cytoplasm)
   Genes: RHTO_00279
   Note: Included by getModelFromHomology

170. phosphoglycerate dehydrogenase, EC 1.1.1.399, 1.1.1.95
   0.00281674 prot_M7XHJ1 + 3-phosphonato-D-glycerate(3-) + NAD => 3-phospho-hydroxypyruvate + H+ + NADH  (cytoplasm)
   Genes: RHTO_07093
   Note: Included by getModelFromHomology

171. phosphoglycerate kinase (reversible), EC 2.7.2.3
   3-phosphonato-D-glycerate(3-) + ATP => 1,3-bisphospho-D-glycerate + ADP  (cytoplasm)
   Genes: RHTO0S_30e00254g
   Note: Included by getModelFromHomology

172. phosphoglycerate kinase, EC 2.7.2.3
   0.00474132 prot_M7X689 + 1,3-bisphospho-D-glycerate + ADP => 3-phosphonato-D-glycerate(3-) + ATP  (cytoplasm)
   Genes: RHTO_00033
   Note: Included by getModelFromHomology

173. phosphoglycerate kinase (reversible), EC 2.7.2.3
   0.0136287 prot_M7X689 + 3-phosphonato-D-glycerate(3-) + ATP => 1,3-bisphospho-D-glycerate + ADP  (cytoplasm)
   Genes: RHTO_00033
   Note: Included by getModelFromHomology

174. phosphoglycerate mutase, EC 5.4.2.11
   0.00222222 prot_M7XL58 + 3-phosphonato-D-glycerate(3-) => 2-phospho-D-glyceric acid  (cytoplasm)
   Genes: RHTO_04793
   Note: Included by getModelFromHomology

175. enolase, EC 4.2.1.11
   0.0577065 prot_M7X749 + 2-phospho-D-glyceric acid => H2O + phosphoenolpyruvate  (cytoplasm)
   Genes: RHTO_00323
   Note: Included by getModelFromHomology

176. enolase (reversible), EC 4.2.1.11
   0.389566 prot_M7X749 + H2O + phosphoenolpyruvate => 2-phospho-D-glyceric acid  (cytoplasm)
   Genes: RHTO_00323
   Note: Included by getModelFromHomology

177. phosphoglycerate mutase (reversible), EC 5.4.2.11
   0.00222222 prot_M7XL58 + 2-phospho-D-glyceric acid => 3-phosphonato-D-glycerate(3-)  (cytoplasm)
   Genes: RHTO_04793
   Note: Included by getModelFromHomology

178. phosphoglycerate mutase, EC 5.4.2.11
   0.00344714 prot_M7XSI3 + 3-phosphonato-D-glycerate(3-) => 2-phospho-D-glyceric acid  (cytoplasm)
   Genes: RHTO_07535
   Note: Included by getModelFromHomology

179. phosphoglycerate mutase (reversible), EC 5.4.2.11
   0.00344714 prot_M7XSI3 + 2-phospho-D-glyceric acid => 3-phosphonato-D-glycerate(3-)  (cytoplasm)
   Genes: RHTO_07535
   Note: Included by getModelFromHomology

180. phosphoglycerate mutase, EC 5.4.2.11
   0.00211814 prot_M7XRQ3 + 3-phosphonato-D-glycerate(3-) => 2-phospho-D-glyceric acid  (cytoplasm)
   Genes: RHTO_07773
   Note: Included by getModelFromHomology

181. phosphoglycerate mutase (reversible), EC 5.4.2.11
   0.00211814 prot_M7XRQ3 + 2-phospho-D-glyceric acid => 3-phosphonato-D-glycerate(3-)  (cytoplasm)
   Genes: RHTO_07773
   Note: Included by getModelFromHomology

182. pyruvate kinase, EC 2.7.1.40
   0.00489466 prot_M7WUI5 + ADP + H+ + phosphoenolpyruvate => ATP + pyruvate  (cytoplasm)
   Genes: RHTO_01610
   Note: Included by getModelFromHomology

183. pyruvate carboxylase, EC 6.4.1.1
   0.377384 prot_M7WMD7 + ATP + bicarbonate + pyruvate => ADP + H+ + oxaloacetate + phosphate  (cytoplasm)
   Genes: RHTO_01732
   Note: Included by getModelFromHomology

184. pyruvate carboxylase, EC 6.4.1.1
   0.603972 prot_M7WS17 + ATP + bicarbonate + pyruvate => ADP + H+ + oxaloacetate + phosphate  (cytoplasm)
   Genes: RHTO_02628
   Note: Included by getModelFromHomology

185. histidinol-phosphatase, EC 3.1.3.15
   0.00471197 prot_M7X195 + H2O + L-histidinol phosphate => L-histidinol + phosphate  (cytoplasm)
   Genes: RHTO_06924
   Note: Included by getModelFromHomology

186. histidinol dehydrogenase, EC 1.1.1.23, 3.5.4.19, 3.6.1.31
   0.382984 prot_M7X7L3 + H2O + L-histidinol + 2 NAD => 3 H+ + L-histidine + 2 NADH  (cytoplasm)
   Genes: RHTO_00518
   Note: Included by getModelFromHomology

187. L-aminoadipate-semialdehyde dehydrogenase (NADPH), EC 1.2.1.31, 1.2.1.95, 2.7.8.7
   0.690636 prot_M7WMU5 + 0.135686 prot_M7WTF8 + ATP + H+ + L-2-aminoadipate + NADPH => AMP + diphosphate + L-allysine + NADP(+)  (cytoplasm)
   Genes: RHTO_01494 and RHTO_06911
   Note: Identified by MENECO to produce biomass components

188. argininosuccinate synthase, EC 6.3.4.5
   0.78957 prot_M7WMY0 + ATP + L-aspartate + L-citrulline => (N(omega)-L-arginino)succinic acid + AMP + diphosphate + H+  (cytoplasm)
   Genes: RHTO_05147
   Note: Included by getModelFromHomology

189. argininosuccinate lyase, EC 4.3.2.1
   0.00493809 prot_M7X7Q5 + (N(omega)-L-arginino)succinic acid => fumarate + L-arginine  (cytoplasm)
   Genes: RHTO_00558
   Note: Included by getModelFromHomology

190. argininosuccinate lyase (reversible), EC 4.3.2.1
   0.00493809 prot_M7X7Q5 + fumarate + L-arginine => (N(omega)-L-arginino)succinic acid  (cytoplasm)
   Genes: RHTO_00558
   Note: Included by getModelFromHomology

191. argininosuccinate synthase (reversible), EC 6.3.4.5
   0.78957 prot_M7WMY0 + (N(omega)-L-arginino)succinic acid + AMP + diphosphate + H+ => ATP + L-aspartate + L-citrulline  (cytoplasm)
   Genes: RHTO_05147
   Note: Included by getModelFromHomology

192. aspartate kinase, EC 2.7.2.4
   0.0713991 prot_M7XFZ0 + ATP + L-aspartate => 4-phospho-L-aspartate + ADP  (cytoplasm)
   Genes: RHTO_08097
   Note: Included by getModelFromHomology

193. aspartate-semialdehyde dehydrogenase, EC 1.2.1.11
   0.0332239 prot_M7WT77 + 4-phospho-L-aspartate + H+ + NADPH => L-aspartate 4-semialdehyde + NADP(+) + phosphate  (cytoplasm)
   Genes: RHTO_06811
   Note: Included by getModelFromHomology

194. homoserine dehydrogenase (NADH), EC 1.1.1.3
   0.695871 prot_M7WL24 + H+ + L-aspartate 4-semialdehyde + NADH => L-homoserine + NAD  (cytoplasm)
   Genes: RHTO_05802
   Note: Included by getModelFromHomology

195. homoserine kinase, EC 2.7.1.39
   0.271582 prot_M7WKY2 + ATP + L-homoserine => ADP + H+ + O-phospho-L-homoserine  (cytoplasm)
   Genes: RHTO_02013
   Note: Included by getModelFromHomology

196. threonine synthase, EC 4.2.3.1
   0.00455814 prot_M7X896 + H2O + O-phospho-L-homoserine => L-threonine + phosphate  (cytoplasm)
   Genes: RHTO_03928
   Note: Included by getModelFromHomology

197. L-threonine deaminase, EC 4.3.1.17, 4.3.1.19
   1.04362 prot_M7X7J9 + L-threonine => 2-oxobutanoate + ammonium  (cytoplasm)
   Genes: RHTO_04169
   Note: Included by getModelFromHomology

198. threonine aldolase, EC 4.1.2.48
   0.304154 prot_M7WP57 + L-threonine => acetaldehyde + L-glycine  (cytoplasm)
   Genes: RHTO_04175
   Note: Included by getModelFromHomology

199. threonine aldolase, EC 4.1.2.48
   0.279503 prot_M7WFL8 + L-threonine => acetaldehyde + L-glycine  (cytoplasm)
   Genes: RHTO_05159
   Note: Included by getModelFromHomology

200. homoserine dehydrogenase (NADP), EC 1.1.1.3
   0.695871 prot_M7WL24 + H+ + L-aspartate 4-semialdehyde + NADPH => L-homoserine + NADP(+)  (cytoplasm)
   Genes: RHTO_05802
   Note: Included by getModelFromHomology

201. arginase, EC 3.5.3.1
   0.00843051 prot_M7XGF4 + H2O + L-arginine => ornithine + urea  (cytoplasm)
   Genes: RHTO_05160
   Note: Included by getModelFromHomology

202. ornithine carbamoyltransferase, EC 2.1.3.3
   0.00340425 prot_M7WUR1 + carbamoyl phosphate + ornithine => H+ + L-citrulline + phosphate  (cytoplasm)
   Genes: RHTO_06326
   Note: Included by getModelFromHomology

203. homocitrate synthase, EC 2.3.3.14
   2.82659 prot_M7X1E3 [cytoplasm] + 2-oxoglutarate [nucleus] + acetyl-CoA [nucleus] + H2O [nucleus] => CoA [nucleus] + H+ [nucleus] + homocitrate [nucleus]
   Genes: RHTO_06979
   Note: Included by getModelFromHomology

204. isocitrate dehydrogenase (NADP+), peroxisomal, EC 1.1.1.42
   0.0626558 prot_M7WN97 [cytoplasm] + isocitrate [peroxisome] + NADP(+) [peroxisome] => 2-oxoglutarate [peroxisome] + CO2 [peroxisome] + NADPH [peroxisome]
   Genes: RHTO_04315
   Note: Included by getModelFromHomology

205. aspartate transaminase, EC 2.6.1.1
   0.0257474 prot_M7WZC3 [cytoplasm] + 2-oxoglutarate [peroxisome] + L-aspartate [peroxisome] => L-glutamate [peroxisome] + oxaloacetate [peroxisome]
   Genes: RHTO_00425
   Note: Included by getModelFromHomology

206. aspartate transaminase (reversible), EC 2.6.1.1
   0.0203673 prot_M7WZC3 [cytoplasm] + L-glutamate [peroxisome] + oxaloacetate [peroxisome] => 2-oxoglutarate [peroxisome] + L-aspartate [peroxisome]
   Genes: RHTO_00425
   Note: Included by getModelFromHomology

207. L-erythro-4-hydroxyglutamate:2-oxoglutarate aminotransferase, EC 2.6.1.1
   0.0423792 prot_M7WZC3 [cytoplasm] + 2-oxoglutarate [peroxisome] + erythro-4-hydroxy-L-glutamic acid [peroxisome] => 4-hydroxy-2-oxoglutarate [peroxisome] + L-glutamate [peroxisome]
   Genes: RHTO_00425
   Note: Included by getModelFromHomology

208. tyrosine transaminase, EC 2.6.1.1
   0.0203673 prot_M7WZC3 [cytoplasm] + 3-(4-hydroxyphenyl)pyruvate [peroxisome] + L-glutamate [peroxisome] => 2-oxoglutarate [peroxisome] + L-tyrosine [peroxisome]
   Genes: RHTO_00425
   Note: Included by getModelFromHomology

209. citrate synthase, peroxisomal, EC 2.3.3.16
   0.0571569 prot_M7WZV2 [cytoplasm] + acetyl-CoA [peroxisome] + H2O [peroxisome] + oxaloacetate [peroxisome] => citrate [peroxisome] + CoA [peroxisome] + H+ [peroxisome]
   Genes: RHTO_07345
   Note: Manual curation

210. L-allo-threonine aldolase, EC 4.1.2.48
   0.304154 prot_M7WP57 + L-allothreonine => acetaldehyde + L-glycine  (cytoplasm)
   Genes: RHTO_04175
   Note: Included by getModelFromHomology

211. L-allo-threonine aldolase, EC 4.1.2.48
   0.279503 prot_M7WFL8 + L-allothreonine => acetaldehyde + L-glycine  (cytoplasm)
   Genes: RHTO_05159
   Note: Included by getModelFromHomology

212. L-hydroxyproline reductase (NADP), EC 1.5.1.2
   0.00230514 prot_M7XH05 + 1-pyrroline-3-hydroxy-5-carboxylic acid + 2 H+ + NADPH => L-proline + NADP(+)  (cytoplasm)
   Genes: RHTO_04419
   Note: Included by getModelFromHomology

213. L-threonine deaminase, EC 4.3.1.19
   0.065873 prot_M7X1K9 [cytoplasm] + L-threonine [mitochondrion] => 2-oxobutanoate [mitochondrion] + ammonium [mitochondrion]
   Genes: RHTO_06004
   Note: Included by getModelFromHomology

214. O-acetylhomoserine (thiol)-lyase, EC 2.5.1.47, 2.5.1.49
   0.00601011 prot_M7XKI3 + methanethiol + O-acetyl-L-homoserine => acetate + H+ + L-methionine  (cytoplasm)
   Genes: RHTO_02616
   Note: Included by getModelFromHomology

215. O-acetylhomoserine (thiol)-lyase, EC 2.5.1.47, 2.5.1.49
   1.08683 prot_M7XKI3 + hydrogen sulfide + O-acetyl-L-homoserine => acetate + H+ + L-homocysteine  (cytoplasm)
   Genes: RHTO_02616
   Note: Included by getModelFromHomology

216. pyrroline-5-carboxylate reductase, EC 1.5.1.2
   0.00230514 prot_M7XH05 + 1-pyrroline-5-carboxylate + 2 H+ + NADPH => L-proline + NADP(+)  (cytoplasm)
   Genes: RHTO_04419
   Note: Included by getModelFromHomology

217. raffinose invertase, EC 5.3.1.16
   0.246189 prot_M7Y0M2 [cytoplasm] + raffinose [extracellular] => D-fructose [extracellular] + melibiose [extracellular]
   Genes: RHTO_00551
   Note: Included by getModelFromHomology

218. citrate to cis-aconitate(3-), cytoplasmic, EC 4.2.1.3
   1.06524 prot_M7X6X3 + citrate => cis-aconitate + H2O  (cytoplasm)
   Genes: RHTO_00539
   Note: Included by getModelFromHomology

219. citrate to cis-aconitate(3-), cytoplasmic (reversible), EC 4.2.1.3
   0.0862103 prot_M7X6X3 + cis-aconitate + H2O => citrate  (cytoplasm)
   Genes: RHTO_00539
   Note: Included by getModelFromHomology

220. citrate to cis-aconitate(3-), cytoplasmic, EC 4.2.1.3
   2.03659 prot_M7WQ73 + citrate => cis-aconitate + H2O  (cytoplasm)
   Genes: RHTO_08030
   Note: Included by getModelFromHomology

221. citrate to cis-aconitate(3-), cytoplasmic (reversible), EC 4.2.1.3
   0.174796 prot_M7WQ73 + cis-aconitate + H2O => citrate  (cytoplasm)
   Genes: RHTO_08030
   Note: Included by getModelFromHomology

222. cis-aconitate(3-) to isocitrate, EC 4.2.1.3
   0.0862103 prot_M7X6X3 + cis-aconitate + H2O => isocitrate  (cytoplasm)
   Genes: RHTO_00539
   Note: Included by getModelFromHomology

223. cis-aconitate(3-) to isocitrate (reversible), EC 4.2.1.3
   2.82467 prot_M7X6X3 + isocitrate => cis-aconitate + H2O  (cytoplasm)
   Genes: RHTO_00539
   Note: Included by getModelFromHomology

224. cis-aconitate(3-) to isocitrate, EC 4.2.1.3
   0.174796 prot_M7WQ73 + cis-aconitate + H2O => isocitrate  (cytoplasm)
   Genes: RHTO_08030
   Note: Included by getModelFromHomology

225. cis-aconitate(3-) to isocitrate (reversible), EC 4.2.1.3
   3.8044 prot_M7WQ73 + isocitrate => cis-aconitate + H2O  (cytoplasm)
   Genes: RHTO_08030
   Note: Included by getModelFromHomology

226. glycine hydroxymethyltransferase, EC 2.1.2.1
   0.0224557 prot_M7X852 [cytoplasm] + L-serine [mitochondrion] + THF [mitochondrion] => 5,10-methylenetetrahydrofolate [mitochondrion] + H2O [mitochondrion] + L-glycine [mitochondrion]
   Genes: RHTO_04131
   Note: Included by getModelFromHomology

227. glycine hydroxymethyltransferase (reversible), EC 2.1.2.1
   0.0224557 prot_M7X852 [cytoplasm] + 5,10-methylenetetrahydrofolate [mitochondrion] + H2O [mitochondrion] + L-glycine [mitochondrion] => L-serine [mitochondrion] + THF [mitochondrion]
   Genes: RHTO_04131
   Note: Included by getModelFromHomology

Subsystem: Biosynthesis of amino acids